C_beijerinckii_13821 (DriesClose/Validation-PaRMMoSaHN): succinate to chytochrome c oxidase via cytochrome c6
Organism: an organism or community that the file does not name
6 reactions and 6 genes.

1. fumarate reductase, EC 1.3.5.4
   Fumarate + Menaquinol 8 -> Succinate + Menaquinone 8  (cytosol)
   Genes: (EGBHEG_01485 or EGBHEG_01490) and EGBHEG_10445 and (EGBHEG_12410 or EGBHEG_13020) and EGBHEG_17090

2. fumarate reductase complex (i.e. FRD, involved in anaerobic respiration, repressed in aerobic respiration), EC 1.3.5.1
   Succinate + Ubiquinone-8 -> Fumarate + Ubiquinol-8  (cytosol)
   Genes: EGBHEG_17090

3. fumarate reductase, EC 1.3.5.4
   Fumarate + 2-Demethylmenaquinol 8 -> Succinate + 2-Demethylmenaquinone 8  (cytosol)
   Genes: (EGBHEG_01485 or EGBHEG_01490) and EGBHEG_10445 and (EGBHEG_12410 or EGBHEG_13020) and EGBHEG_17090

4. Succinic dehydrogenase, EC 1.3.5.1
   Succinate + Ubiquinone-6 -> Fumarate + Ubiquinol-6  (cytosol)
   Genes: EGBHEG_17090

5. succinate dehydrogenase (menaquinol 7:0 proton), EC 1.3.5.4
   Fumarate [cytosol] + mql7 [extracellular space] <-> Succinate [cytosol] + Menaquinone 7 [extracellular space]
   Genes: (EGBHEG_01485 or EGBHEG_01490) and EGBHEG_10445 and (EGBHEG_12410 or EGBHEG_13020) and EGBHEG_17090

6. succinate dehydrogenase (methylmenaquinol 7: 0proton), EC 1.3.5.4
   Fumarate [cytosol] + methymenaquinol 7 [extracellular space] -> Succinate [cytosol] + methylmenaquinone 7 [extracellular space]
   Genes: (EGBHEG_01485 or EGBHEG_01490) and EGBHEG_10445 and (EGBHEG_12410 or EGBHEG_13020) and EGBHEG_17090

Genes: EGBHEG_01485, EGBHEG_01490, EGBHEG_10445, EGBHEG_12410, EGBHEG_13020, EGBHEG_17090